Tyrosine metabolism in an organism or community that the file does not name
Subsystem of NT5052 (franciscozorrilla/melanie_screen_GEMs), a genome-scale metabolic model of an organism or community that the file does not name. It holds 3 reactions and 1 gene.
The model file names no subsystems; reactions are grouped by the subsystem or pathway that their identifiers have in BiGG, VMH, KEGG or MetaCyc, so a group may be only a fragment of its pathway.

1. 4 carboxy 2 hydroxymuconate 6 semialdehyde dehydrogenase, EC 1.2.1.60
   H2O + NAD+ + 2-Hydroxy-5-carboxymethylmuconate-Semialdehyde => 2 H+ + NADH + 5-Carboxymethyl-2-hydroxymuconate  (cytosol)

2. 5 carboxymethyl 2 hydroxymuconate delta isomerase, EC 5.3.3.10
   5-Carboxymethyl-2-hydroxymuconate => 5-Carboxy-2-oxohept-3-enedioate  (cytosol)

3. 2-hydroxyhepta-2,4-diene-1,7-dioate isomerase
   2-Hydroxyhepta-2-4-dienedioate <=> 2-Oxohept-3-ene-1,7-dioate  (cytosol)
   Genes: NZ_JADNLF010000002_1_44